One subsystem of Path2Models BMID000000140525, a genome-scale metabolic model of Klebsiella pneumoniae subsp. pneumoniae (strain ATCC 700721 / MGH 78578): 26 reactions and 20 genes.
The model assigns no subsystems; reactions are grouped by the KEGG pathway of their KEGG reaction, so a group may be only a fragment of its pathway. Arrows are two-way because the pipeline did not curate directions.

1. 5,10-Methylenetetrahydrofolate:dUMP C-methyltransferase, EC 2.1.1.45
   (6R)-5,10-methylenetetrahydrofolate + dUMP ⇌ dTMP + dihydrofolate(2-)  (intracellular)
   Genes: KPN_03236

2. 5,6,7,8-tetrahydrofolate:NAD+ oxidoreductase, EC 1.5.1.3
   H(+) + NADH(2-) + dihydrofolate(2-) ⇌ (6S)-5,6,7,8-tetrahydrofolate + NAD(+)  (intracellular)
   Genes: KPN_00045 or KPN_01523 or KPN_pKPN5p08198

3. dihydrofolate:NAD+ oxidoreductase, EC 1.5.1.3
   H(+) + NADH(2-) + folate ⇌ dihydrofolate(2-) + NAD(+)  (intracellular)
   Genes: KPN_00045 or KPN_pKPN5p08198

4. 5,6,7,8-tetrahydrofolate:NADP+ oxidoreductase, EC 1.5.1.3
   H(+) + dihydrofolate(2-) + NADPH ⇌ NADP(+) + (6S)-5,6,7,8-tetrahydrofolate  (intracellular)
   Genes: KPN_00045 or KPN_01523 or KPN_pKPN5p08198

5. dihydrofolate:NADP+ oxidoreductase, EC 1.5.1.3
   H(+) + NADPH + folate ⇌ dihydrofolate(2-) + NADP(+)  (intracellular)
   Genes: KPN_00045 or KPN_pKPN5p08198

6. 5-methyltetrahydrofolate:NADP+ oxidoreductase, EC 1.5.1.20, 1.7.99.5
   H(+) + (6R)-5,10-methylenetetrahydrofolate + NADPH ⇌ 5-methyltetrahydrofolate(2-) + NADP(+)  (intracellular)
   Genes: KPN_04239

7. 5-Methyltetrahydrofolate:L-homocysteine S-methyltransferase, EC 2.1.1.13, 2.1.1.14
   L-methionine zwitterion + (6S)-5,6,7,8-tetrahydrofolate ⇌ homocysteine zwitterion + 5-methyltetrahydrofolate(2-)  (intracellular)
   Genes: KPN_04399 or KPN_00310 or KPN_01615 or KPN_02152 or KPN_04325

8. 5-methyltetrahydrofolate:NAD+ oxidoreductase, EC 1.5.1.20
   H(+) + NADH(2-) + (6R)-5,10-methylenetetrahydrofolate ⇌ 5-methyltetrahydrofolate(2-) + NAD(+)  (intracellular)
   Genes: KPN_04239

9. 5-methyltetrahydrofolate:ferredoxin oxidoreductase, EC 1.5.7.1
   2 H(+) + 2 reduced ferredoxin + (6R)-5,10-methylenetetrahydrofolate ⇌ 2 oxidized ferredoxin + 5-methyltetrahydrofolate(2-)  (intracellular)
   Genes: KPN_04239

10. 5,6,7,8-tetrahydrofolate:NAD+ oxidoreductase, EC 1.5.1.3
   2 H(+) + 2 NADH(2-) + folate ⇌ (6S)-5,6,7,8-tetrahydrofolate + 2 NAD(+)  (intracellular)
   Genes: KPN_00045 or KPN_pKPN5p08198

11. 5,10-methylenetetrahydrofolate:NAD+ oxidoreductase, EC 1.5.1.15, 1.5.1.5
   (6R)-5,10-methylenetetrahydrofolate + NAD(+) ⇌ NADH(2-) + (6R)-5,10-methenyltetrahydrofolate  (intracellular)
   Genes: KPN_00484

12. R04326, EC 2.1.2.2
   H2O + N(1)-(5-phospho-D-ribosyl)glycinamide(1-) + (6R)-5,10-methenyltetrahydrofolate ⇌ 2 H(+) + N(2)-formyl-N(1)-(5-phospho-D-ribosyl)glycinamide(2-) + (6S)-5,6,7,8-tetrahydrofolate  (intracellular)
   Genes: KPN_02364 or KPN_02825

13. 10-Formyltetrahydrofolate:5'-phosphoribosylglycinamide formyltransferase, EC 2.1.2.2
   H(+) + N(2)-formyl-N(1)-(5-phospho-D-ribosyl)glycinamide(2-) + (6S)-5,6,7,8-tetrahydrofolate ⇌ 10-formyltetrahydrofolate(2-) + N(1)-(5-phospho-D-ribosyl)glycinamide(1-)  (intracellular)
   Genes: KPN_02364 or KPN_02825 or KPN_04388

14. 10-Formyltetrahydrofolate:5'-phosphoribosyl-5-amino-4-imidazolecarboxamide formyltransferase, EC 2.1.2.3
   10-formyltetrahydrofolate(2-) + 5-amino-1-(5-phospho-D-ribosyl)imidazole-4-carboxamide(2-) ⇌ 5-formamido-1-(5-phospho-D-ribosyl)imidazole-4-carboxamide(2-) + (6S)-5,6,7,8-tetrahydrofolate  (intracellular)
   Genes: KPN_04388 or KPN_02364 or KPN_02825

15. 5,10-Methylenetetrahydrofolate:glycine hydroxymethyltransferase, EC 2.1.2.1
   (6R)-5,10-methylenetetrahydrofolate + H2O + glycine ⇌ L-serine + (6S)-5,6,7,8-tetrahydrofolate  (intracellular)
   Genes: KPN_02876 or KPN_03341

16. S-aminomethyldihydrolipoylprotein:(6S)-tetrahydrofolate aminomethyltransferase (ammonia-forming), EC 2.1.2.10
   NH4(+) + dihydrolipoylprotein + (6R)-5,10-methylenetetrahydrofolate ⇌ (6S)-5,6,7,8-tetrahydrofolate + S(8)-aminomethyldihydrolipoylprotein  (intracellular)
   Genes: KPN_03341 or KPN_02876

17. 10-Formyltetrahydrofolate amidohydrolase, EC 3.5.1.10
   H2O + 10-formyltetrahydrofolate(2-) ⇌ H(+) + formate + (6S)-5,6,7,8-tetrahydrofolate  (intracellular)
   Genes: KPN_02206

18. Formate:tetrahydrofolate ligase (ADP-forming), EC 3.5.4.9, 6.3.4.3
   ATP + formate + (6S)-5,6,7,8-tetrahydrofolate ⇌ 10-formyltetrahydrofolate(2-) + ADP + phosphate  (intracellular)
   Genes: KPN_02364 or KPN_02825 or KPN_04388

19. 5,10-Methenyltetrahydrofolate 5-hydrolase (decyclizing), EC 3.5.4.9, 6.3.4.3
   H2O + (6R)-5,10-methenyltetrahydrofolate ⇌ H(+) + 10-formyltetrahydrofolate(2-)  (intracellular)
   Genes: KPN_00484

20. 10-Formyltetrahydrofolate:L-methionyl-tRNA N-formyltransferase, EC 2.1.2.9
   (6S)-5,6,7,8-tetrahydrofolate + N-formylmethionyl-tRNA(fMet) ⇌ 10-formyltetrahydrofolate(2-) + Met-tRNA(Met)  (intracellular)
   Genes: KPN_03688

21. 5,6,7,8-tetrahydrofolate:NADP+ oxidoreductase, EC 1.5.1.3
   2 H(+) + 2 NADPH + folate ⇌ 2 NADP(+) + (6S)-5,6,7,8-tetrahydrofolate  (intracellular)
   Genes: KPN_00045 or KPN_pKPN5p08198

22. 5,10-methylenetetrahydrofolate:NADP+ oxidoreductase, EC 1.5.1.5
   (6R)-5,10-methylenetetrahydrofolate + NADP(+) ⇌ (6R)-5,10-methenyltetrahydrofolate + NADPH  (intracellular)
   Genes: KPN_00484

23. 5-Formyltetrahydrofolate cyclo-ligase (ADP-forming), EC 6.3.3.2
   H(+) + ATP + 5-Formyltetrahydrofolate ⇌ H(+) + (6R)-5,10-methenyltetrahydrofolate + ADP + phosphate  (intracellular)
   Genes: KPN_03347

24. S-Aminomethyldihydrolipoylprotein:(6S)-tetrahydrofolate aminomethyltransferase (ammonia-forming), EC 2.1.2.10
   H2O + (6R)-5,10-methenyltetrahydrofolate ⇌ H(+) + 5-Formyltetrahydrofolate  (intracellular)
   Genes: KPN_03341

25. 5-Formiminotetrahydrofolate:L-glutamate N-formiminotransferase, EC 2.1.2.5, 4.3.1.4
   L-glutamate + 5-formimidoyltetrahydrofolate(2-) ⇌ N-formimidoyl-L-glutamate(1-) + (6S)-5,6,7,8-tetrahydrofolate  (intracellular)
   Genes: KPN_00793

26. 5,10-Methylenetetrahydrofolate:D-alanine 2-hydroxymethyltransferase, EC 2.1.2.7
   D-alanine zwitterion + (6R)-5,10-methylenetetrahydrofolate + H2O ⇌ 2-methylserine zwitterion + (6S)-5,6,7,8-tetrahydrofolate  (intracellular)
   Genes: KPN_02876 or KPN_03341

Genes: KPN_02364, KPN_02825, KPN_04388, KPN_03236, KPN_02876, KPN_03341, KPN_04399, KPN_00310, KPN_01615, KPN_02152, KPN_04325, KPN_02206, KPN_00045, KPN_01523, KPN_pKPN5p08198, KPN_04239, KPN_00484, KPN_03347, KPN_03688, KPN_00793

Subsystem: One carbon pool by folate